A KEGG organism pathway
Organism: Shewanella psychropiezotolerans (Prokaryotes > Bacteria > other Gammaproteobacteria > Shewanella)
Derived from the reference map by orthology, which does not show that the pathway is active here.
Only part of this genome's gene assignments is listed here. (part 2 of 2)

## Reaction sequence 14 (genes listed for only part of it)
Step 2: Malonyl-[acp] methyl ester => 3-Ketoglutaryl-[acp] methyl ester. Malonyl-[acp] methyl ester + Malonyl-[acyl-carrier protein] <=> 3-Ketoglutaryl-[acp] methyl ester + CO2 + Acyl-carrier protein (R10115, EC 2.3.1.179, 2.3.1.41). Catalysed by 3-oxoacyl-[acyl-carrier-protein] synthase I: fabB (FM037_18515), FM037_26525; 3-oxoacyl-[acyl-carrier-protein] synthase II: fabF (FM037_16720), FM037_26540.
Step 3: 3-Ketoglutaryl-[acp] methyl ester => 3-Hydroxyglutaryl-[acp] methyl ester. 3-Ketoglutaryl-[acp] methyl ester + NADPH + H+ <=> 3-Hydroxyglutaryl-[acp] methyl ester + NADP+ (R10116, EC 1.1.1.100). Catalysed by 3-oxoacyl-[acyl-carrier protein] reductase: FM037_09505, fabG (FM037_16730), FM037_19735, fabG (FM037_26535).
Step 4: 3-Hydroxyglutaryl-[acp] methyl ester => Enoylglutaryl-[acp] methyl ester. 3-Hydroxyglutaryl-[acp] methyl ester <=> Enoylglutaryl-[acp] methyl ester + H2O (R10117, EC 4.2.1.59). Catalysed by 3-hydroxyacyl-[acyl-carrier-protein] dehydratase: fabZ (FM037_20125).
Step 5: Enoylglutaryl-[acp] methyl ester => Glutaryl-[acp] methyl ester. Reaction R10118.
Step 6: Glutaryl-[acp] methyl ester => 3-Ketopimeloyl-[acp] methyl ester. Glutaryl-[acp] methyl ester + Malonyl-[acyl-carrier protein] <=> 3-Ketopimeloyl-[acp] methyl ester + CO2 + Acyl-carrier protein (R10119, EC 2.3.1.179, 2.3.1.41). Catalysed by 3-oxoacyl-[acyl-carrier-protein] synthase I: fabB, FM037_26525; 3-oxoacyl-[acyl-carrier-protein] synthase II: fabF, FM037_26540.
Step 7: 3-Ketopimeloyl-[acp] methyl ester => 3-Hydroxypimeloyl-[acp] methyl ester. 3-Ketopimeloyl-[acp] methyl ester + NADPH + H+ <=> 3-Hydroxypimeloyl-[acp] methyl ester + NADP+ (R10120, EC 1.1.1.100). Catalysed by 3-oxoacyl-[acyl-carrier protein] reductase: FM037_09505, fabG, FM037_19735.
Step 8: 3-Hydroxypimeloyl-[acp] methyl ester => Enoylpimeloyl-[acp] methyl ester. 3-Hydroxypimeloyl-[acp] methyl ester <=> Enoylpimeloyl-[acp] methyl ester + H2O (R10121, EC 4.2.1.59). Catalysed by 3-hydroxyacyl-[acyl-carrier-protein] dehydratase: fabZ.
Step 9: Enoylpimeloyl-[acp] methyl ester => Pimeloyl-[acyl-carrier protein] methyl ester. Reaction R10122.
Step 10: Pimeloyl-[acyl-carrier protein] methyl ester => Pimeloyl-[acyl-carrier protein]. Pimeloyl-[acyl-carrier protein] methyl ester + H2O <=> Pimeloyl-[acyl-carrier protein] + Methanol (R09725, EC 3.1.1.85). Catalysed by pimeloyl-[acyl-carrier protein] methyl ester esterase: bioH (FM037_00945).

## Reaction sequence 15
Step 1: Chorismate <=> 4-Hydroxybenzoate. Reaction R01302 (FM037_27485), as in step 1 of reaction sequence 13.
Step 2: 4-Hydroxybenzoate + all-trans-Polyprenyl diphosphate => 4-Hydroxy-3-polyprenylbenzoate. Reaction R05000 (FM037_25385), as in step 2 of reaction sequence 13.
Step 3: 4-Hydroxy-3-polyprenylbenzoate => 2-Polyprenylphenol. Reaction R04985 (FM037_23775), as in step 3 of reaction sequence 13.
Step 4: 2-Polyprenylphenol => 2-Polyprenyl-6-hydroxyphenol. 2-Polyprenylphenol + Prephenate + Acceptor <=> 2-Polyprenyl-6-hydroxyphenol + Phenylpyruvate + CO2 + Reduced acceptor (R13439, EC 1.97.1.15). Catalysed by 2-(all-trans-polyprenyl)phenol 6-hydroxylase (prephenate) UbiU: FM037_07065; 2-(all-trans-polyprenyl)phenol 6-hydroxylase (prephenate) UbiV: FM037_07060.
Step 5: 2-Polyprenyl-6-hydroxyphenol => 2-Polyprenyl-6-methoxyphenol. Reaction R08769 (ubiG), as in step 5 of reaction sequence 13.
Step 6: 2-Polyprenyl-6-methoxyphenol => 2-Methoxy-6-all-trans-polyprenyl-1,4-benzoquinol. 2-Polyprenyl-6-methoxyphenol + Prephenate + Acceptor <=> 2-Methoxy-6-all-trans-polyprenyl-1,4-benzoquinol + Phenylpyruvate + CO2 + Reduced acceptor (R13440, EC 1.97.1.15). Catalysed by 2-(all-trans-polyprenyl)phenol 6-hydroxylase (prephenate) UbiU: FM037_07065; 2-(all-trans-polyprenyl)phenol 6-hydroxylase (prephenate) UbiV: FM037_07060.
Step 7: 2-Methoxy-6-all-trans-polyprenyl-1,4-benzoquinol => 5-Methoxy-2-methyl-3-(all-trans-polyprenyl)benzene-1,4-diol. Reaction R09737 (ubiE), as in step 7 of reaction sequence 13.
Step 8: 5-Methoxy-2-methyl-3-(all-trans-polyprenyl)benzene-1,4-diol => 3-Demethylubiquinol. 5-Methoxy-2-methyl-3-(all-trans-polyprenyl)benzene-1,4-diol + Prephenate + Acceptor <=> 3-Demethylubiquinol + Phenylpyruvate + CO2 + Reduced acceptor (R13441, EC 1.97.1.15). Catalysed by 2-(all-trans-polyprenyl)phenol 6-hydroxylase (prephenate) UbiU: FM037_07065; 2-(all-trans-polyprenyl)phenol 6-hydroxylase (prephenate) UbiV: FM037_07060.
Step 9: 3-Demethylubiquinol => Ubiquinol. Reaction R12657 (ubiG), as in step 9 of reaction sequence 13.

## Reaction sequence 16
Step 1: L-Glutamine => Carbamoyl phosphate. 2 ATP + L-Glutamine + HCO3- + H2O <=> 2 ADP + Orthophosphate + L-Glutamate + Carbamoyl phosphate (R00575, EC 6.3.5.5). Catalysed by carbamoyl-phosphate synthase large subunit: carB (FM037_06745); carbamoyl-phosphate synthase small subunit: carA (FM037_06740).
Step 2: Carbamoyl phosphate => N-Carbamoyl-L-aspartate. Carbamoyl phosphate + L-Aspartate <=> Orthophosphate + N-Carbamoyl-L-aspartate (R01397, EC 2.1.3.2). Catalysed by aspartate carbamoyltransferase catalytic subunit: pyrB (FM037_08620).
Step 3: N-Carbamoyl-L-aspartate => (S)-Dihydroorotate. (S)-Dihydroorotate + H2O <=> N-Carbamoyl-L-aspartate (R01993, EC 3.5.2.3). Catalysed by dihydroorotase: pyrC (FM037_22430).
Step 4: (S)-Dihydroorotate => Orotate. (S)-Dihydroorotate + Fumarate <=> Orotate + Succinate (R01867, EC 1.3.98.1). Catalysed by dihydroorotate dehydrogenase (fumarate): FM037_06995. Alternatively: (S)-Dihydroorotate + Quinone <=> Orotate + Hydroquinone (R01868, EC 1.3.5.2). Catalysed by dihydroorotate dehydrogenase: pyrD (FM037_12200).
Step 5: Orotate + 5-Phospho-alpha-D-ribose 1-diphosphate => Orotidine 5'-phosphate. Orotidine 5'-phosphate + Diphosphate <=> Orotate + 5-Phospho-alpha-D-ribose 1-diphosphate (R01870, EC 2.4.2.10). Catalysed by orotate phosphoribosyltransferase: pyrE (FM037_26335).
Step 6: Orotidine 5'-phosphate => UMP. Orotidine 5'-phosphate <=> UMP + CO2 (R00965, EC 4.1.1.23). Catalysed by orotidine-5'-phosphate decarboxylase: pyrF (FM037_13760).

## Reaction sequence 17 (genes listed for only part of it)
Step 1: Cob(II)yrinate a,c diamide => Adenosyl cobyrinate a,c diamide. Reaction R12184.
Step 2: Adenosyl cobyrinate a,c diamide => Adenosyl cobyrinate hexaamide. Adenosyl cobyrinate a,c diamide + 4 L-Glutamine + 4 ATP + 4 H2O <=> Adenosyl cobyrinate hexaamide + 4 L-Glutamate + 4 Orthophosphate + 4 ADP (R05225, EC 6.3.5.10). Catalysed by adenosylcobyric acid synthase: FM037_04905.
Step 3: Adenosyl cobyrinate hexaamide => Adenosyl cobinamide. ATP + Adenosyl cobyrinate hexaamide + (R)-1-Aminopropan-2-ol <=> ADP + Orthophosphate + Adenosyl cobinamide (R07302, EC 6.3.1.10). Catalysed by adenosylcobinamide-phosphate synthase: FM037_21790.
Step 4: Adenosyl cobinamide => Adenosyl cobinamide phosphate. Adenosyl cobinamide + ATP <=> Adenosyl cobinamide phosphate + ADP (R05221, EC 2.7.1.156). Catalysed by adenosylcobinamide kinase / adenosylcobinamide-phosphate guanylyltransferase: cobU (FM037_04900). Alternatively: Adenosyl cobinamide + GTP <=> Adenosyl cobinamide phosphate + GDP (R06558, EC 2.7.1.156). Catalysed by adenosylcobinamide kinase / adenosylcobinamide-phosphate guanylyltransferase: cobU.
* Alternative to steps 3-4: Adenosyl cobyrinate hexaamide => Adenosyl cobinamide phosphate. Adenosyl cobyrinate hexaamide + D-1-Aminopropan-2-ol O-phosphate + ATP <=> Adenosyl cobinamide phosphate + ADP + Orthophosphate (R06529, EC 6.3.1.10). Catalysed by adenosylcobinamide-phosphate synthase: FM037_21790.
Step 5: Adenosyl cobinamide phosphate => Adenosine-GDP-cobinamide. Adenosyl cobinamide phosphate + GTP <=> Adenosine-GDP-cobinamide + Diphosphate (R05222, EC 2.7.7.62). Catalysed by adenosylcobinamide kinase / adenosylcobinamide-phosphate guanylyltransferase: cobU.
Step 6: New starting compound: Dimethylbenzimidazole => N1-(5-Phospho-alpha-D-ribosyl)-5,6-dimethylbenzimidazole. Reaction R04148.
Step 7: N1-(5-Phospho-alpha-D-ribosyl)-5,6-dimethylbenzimidazole => alpha-Ribazole. Reaction R04594.
Step 8: Adenosine-GDP-cobinamide + alpha-Ribazole => Cobamide coenzyme. Cobamide coenzyme + GMP <=> Adenosine-GDP-cobinamide + alpha-Ribazole (R05223, EC 2.7.8.26). Catalysed by adenosylcobinamide-GDP ribazoletransferase: FM037_04895.

## Reaction sequence 18 (genes listed for only part of it)
Step 1: L-Glutamyl-tRNA(Glu) => (S)-4-Amino-5-oxopentanoate. Reaction R04109 (hemA), as in step 2 of reaction sequence 1.
Step 2: (S)-4-Amino-5-oxopentanoate => 5-Aminolevulinate. Reaction R02272 (hemL, FM037_22590), as in step 3 of reaction sequence 1.
Step 3: 5-Aminolevulinate => Porphobilinogen. Reaction R00036 (hemB), as in step 4 of reaction sequence 1.
Step 4: Porphobilinogen => Hydroxymethylbilane. Reaction R00084 (hemC), as in step 5 of reaction sequence 1.
Step 5: Hydroxymethylbilane => Uroporphyrinogen III. Reaction R03165 (FM037_25060), as in step 6 of reaction sequence 1.
Step 6: Uroporphyrinogen III => Precorrin 2. 2 S-Adenosyl-L-methionine + Uroporphyrinogen III <=> 2 S-Adenosyl-L-homocysteine + Precorrin 2 (R03194, EC 2.1.1.107). Catalysed by uroporphyrin-III C-methyltransferase: cobA (FM037_04365), cobA (FM037_17615); uroporphyrin-III C-methyltransferase: FM037_25065.
Step 7: Precorrin 2 => Sirohydrochlorin. Precorrin 2 + NAD+ <=> Sirohydrochlorin + NADH + H+ (R03947, EC 1.3.1.76). Catalysed by precorrin-2 dehydrogenase: FM037_10540.
Step 8: Sirohydrochlorin => Siroheme. Reaction R02864.

## Reaction sequence 19 (genes listed for only part of it)
Step 1: D-Erythrose 4-phosphate <=> 4-Phospho-D-erythronate. D-Erythrose 4-phosphate + NAD+ + H2O <=> 4-Phospho-D-erythronate + NADH + H+ (R01825, EC 1.2.1.72). Catalysed by D-erythrose 4-phosphate dehydrogenase: FM037_05330.
Step 2: 4-Phospho-D-erythronate <=> 2-Oxo-3-hydroxy-4-phosphobutanoate. 4-Phospho-D-erythronate + NAD+ <=> 2-Oxo-3-hydroxy-4-phosphobutanoate + NADH + H+ (R04210, EC 1.1.1.290). Catalysed by erythronate-4-phosphate dehydrogenase: FM037_18430.
Step 3: 2-Oxo-3-hydroxy-4-phosphobutanoate <=> O-Phospho-4-hydroxy-L-threonine. O-Phospho-4-hydroxy-L-threonine + 2-Oxoglutarate <=> 2-Oxo-3-hydroxy-4-phosphobutanoate + L-Glutamate (R05085, EC 2.6.1.52). Catalysed by phosphoserine aminotransferase: serC (FM037_13720).
Step 4: O-Phospho-4-hydroxy-L-threonine => 2-Amino-3-oxo-4-phosphonooxybutyrate. O-Phospho-4-hydroxy-L-threonine + NAD+ <=> 2-Amino-3-oxo-4-phosphonooxybutyrate + NADH + H+ (R05681, EC 1.1.1.262). Catalysed by 4-hydroxythreonine-4-phosphate dehydrogenase: pdxA (FM037_22965).
Step 5: 2-Amino-3-oxo-4-phosphonooxybutyrate => 3-Amino-2-oxopropyl phosphate. 2-Amino-3-oxo-4-phosphonooxybutyrate <=> 3-Amino-2-oxopropyl phosphate + CO2 (R07406, EC 1.1.1.262). Catalysed by 4-hydroxythreonine-4-phosphate dehydrogenase: pdxA.
Step 6: 3-Amino-2-oxopropyl phosphate => Pyridoxine phosphate. 3-Amino-2-oxopropyl phosphate + 1-Deoxy-D-xylulose 5-phosphate <=> Pyridoxine phosphate + Orthophosphate + 2 H2O (R05838, EC 2.6.99.2). Catalysed by pyridoxine 5-phosphate synthase: pdxJ (FM037_21640).
Step 7: Pyridoxine phosphate => Pyridoxal phosphate. Reaction R00278.

## Reaction sequence 20 (genes listed for only part of it)
Step 1: Sulfur-carrier protein => Adenylyl-[sulfur-carrier protein]. Sulfur-carrier protein + ATP <=> Adenylyl-[sulfur-carrier protein] + Diphosphate (R07459, EC 2.7.7.73). Catalysed by sulfur carrier protein ThiS adenylyltransferase: FM037_15555.
Step 2: Adenylyl-[sulfur-carrier protein] => Thiocarboxy-[sulfur-carrier protein]. [Enzyme]-S-sulfanylcysteine + Adenylyl-[sulfur-carrier protein] + Reduced acceptor <=> AMP + Thiocarboxy-[sulfur-carrier protein] + [Enzyme]-cysteine + Acceptor (R07461, EC 2.8.1.4). Catalysed by tRNA uracil 4-sulfurtransferase: thiI (FM037_20695).
Step 3: New starting compound: L-Tyrosine => Iminoglycine. L-Tyrosine + S-Adenosyl-L-methionine + Reduced acceptor <=> Iminoglycine + 4-Cresol + 5'-Deoxyadenosine + L-Methionine + Acceptor (R10246, EC 4.1.99.19). Catalysed by 2-iminoacetate synthase: thiH (FM037_15540).
Step 4: 1-Deoxy-D-xylulose 5-phosphate + Iminoglycine + Thiocarboxy-[sulfur-carrier protein] => 2-[(2R,5Z)-2-Carboxy-4-methylthiazol-5(2H)-ylidene]ethyl phosphate. 1-Deoxy-D-xylulose 5-phosphate + Iminoglycine + Thiocarboxy-[sulfur-carrier protein] <=> 2-[(2R,5Z)-2-Carboxy-4-methylthiazol-5(2H)-ylidene]ethyl phosphate + Sulfur-carrier protein + 2 H2O (R10247, EC 2.8.1.10). Catalysed by thiazole synthase: FM037_15545.
Step 5: 2-[(2R,5Z)-2-Carboxy-4-methylthiazol-5(2H)-ylidene]ethyl phosphate => 2-(2-Carboxy-4-methylthiazol-5-yl)ethyl phosphate. Reaction R09977.
Step 6: New starting compound: Aminoimidazole ribotide => 4-Amino-2-methyl-5-(phosphooxymethyl)pyrimidine. Reaction R03472.
Step 7: 4-Amino-2-methyl-5-(phosphooxymethyl)pyrimidine => 4-Amino-5-hydroxymethyl-2-methylpyrimidine diphosphate. Reaction R04509.
Step 8: 4-Amino-5-hydroxymethyl-2-methylpyrimidine diphosphate + 2-(2-Carboxy-4-methylthiazol-5-yl)ethyl phosphate => Thiamin monophosphate. Reaction R10712.
Step 9: Thiamin monophosphate => Thiamin diphosphate. ATP + Thiamin monophosphate <=> ADP + Thiamin diphosphate (R00617, EC 2.7.4.16). Catalysed by thiamine-monophosphate kinase: thiL (FM037_07465).

## Reaction sequence 21 (genes listed for only part of it)
Step 1: L-Aspartate => Iminoaspartate. L-Aspartate + Oxygen <=> Iminoaspartate + Hydrogen peroxide (R00481, EC 1.4.3.16). Catalysed by L-aspartate oxidase: nadB (FM037_21695).
Step 2: Iminoaspartate => Quinolinate. Quinolinate + 2 H2O + Orthophosphate <=> Iminoaspartate + Glycerone phosphate (R04292, EC 2.5.1.72). Catalysed by quinolinate synthase: nadA (FM037_13140).
Step 3: Quinolinate => Nicotinate D-ribonucleotide. Nicotinate D-ribonucleotide + Diphosphate + CO2 <=> Quinolinate + 5-Phospho-alpha-D-ribose 1-diphosphate (R03348, EC 2.4.2.19). Catalysed by nicotinate-nucleotide pyrophosphorylase (carboxylating): nadC (FM037_01720).
Step 4: Nicotinate D-ribonucleotide => Deamino-NAD+. Reaction R03005.
Step 5: Deamino-NAD+ => NAD+. ATP + Deamino-NAD+ + Ammonia <=> AMP + Diphosphate + NAD+ (R00189, EC 6.3.1.5). Catalysed by NAD+ synthase: nadE (FM037_11445).

## Reaction sequence 22 (genes listed for only part of it)
Step 1: L-Valine <=> 3-Methyl-2-oxobutanoic acid. L-Valine + 2-Oxoglutarate <=> 3-Methyl-2-oxobutanoic acid + L-Glutamate (R01214, EC 2.6.1.42). Catalysed by branched-chain amino acid aminotransferase: FM037_25325, FM037_25900.
Step 2: 3-Methyl-2-oxobutanoic acid => 2-Dehydropantoate. 5,10-Methylenetetrahydrofolate + 3-Methyl-2-oxobutanoic acid + H2O <=> Tetrahydrofolate + 2-Dehydropantoate (R01226, EC 2.1.2.11). Catalysed by 3-methyl-2-oxobutanoate hydroxymethyltransferase: panB (FM037_23740).
Step 3: 2-Dehydropantoate => (R)-Pantoate. (R)-Pantoate + NADP+ <=> 2-Dehydropantoate + NADPH + H+ (R02472, EC 1.1.1.169). Catalysed by 2-dehydropantoate 2-reductase: FM037_06470, FM037_13965.
Step 4: New starting compound: L-Aspartate => beta-Alanine. Reaction R00489.
Step 5: (R)-Pantoate + beta-Alanine => Pantothenate. ATP + (R)-Pantoate + beta-Alanine <=> AMP + Diphosphate + Pantothenate (R02473, EC 6.3.2.1). Catalysed by pantoate--beta-alanine ligase: FM037_23745.

## Further reactions
* Hydrogenobyrinate a,c diamide => Cob(II)yrinate a,c diamide. Hydrogenobyrinate a,c diamide + Cobalt ion + ATP + H2O <=> Cob(II)yrinate a,c diamide + Orthophosphate + ADP + H+ (R05227, EC 6.6.1.2). Catalysed by cobaltochelatase CobN: cobN (FM037_17380).
* Coproporphyrin III => Fe-coproporphyrin III. Fe-coproporphyrin III + 2 H+ <=> Coproporphyrin III + Fe2+ (R11329, EC 4.99.1.9). Catalysed by protoporphyrin/coproporphyrin ferrochelatase: FM037_17970.
* L-Tryptophan => L-Formylkynurenine. L-Tryptophan + Oxygen <=> L-Formylkynurenine (R00678, EC 1.13.11.11). Catalysed by tryptophan 2,3-dioxygenase: kynA (FM037_19620).
* D-Glucose 1-phosphate => UDP-glucose. UTP + D-Glucose 1-phosphate <=> Diphosphate + UDP-glucose (R00289, EC 2.7.7.9). Catalysed by UTP--glucose-1-phosphate uridylyltransferase: galU (FM037_10060).
* UDP-glucose => UDP-glucuronate. UDP-glucose + H2O + 2 NAD+ <=> UDP-glucuronate + 2 NADH + 2 H+ (R00286, EC 1.1.1.22). Catalysed by UDPglucose 6-dehydrogenase: FM037_10010.
* Thiamin monophosphate => Thiamine. Thiamin monophosphate + H2O <=> Thiamine + Orthophosphate (R02135, EC 3.1.3.1). Catalysed by alkaline phosphatase: FM037_03875, FM037_21095, FM037_21100.
* 8-Amino-7-(carboxyamino)nonanoate => Dethiobiotin. 8-Amino-7-(carboxyamino)nonanoate + ATP <=> Dethiobiotin + ADP + Orthophosphate (R12934, EC 6.3.3.3). Catalysed by dethiobiotin synthetase: bioD.
* Chorismate => 4-Amino-4-deoxychorismate. Chorismate + L-Glutamine <=> 4-Amino-4-deoxychorismate + L-Glutamate (R01716, EC 2.6.1.85). Catalysed by para-aminobenzoate synthetase component II: FM037_03715; para-aminobenzoate synthetase component I: pabB (FM037_12980).
* 4-Amino-4-deoxychorismate => 4-Aminobenzoate. 4-Amino-4-deoxychorismate <=> 4-Aminobenzoate + Pyruvate (R05553, EC 4.1.3.38). Catalysed by 4-amino-4-deoxychorismate lyase: pabC (FM037_16855).
* Heme => Heme O. Heme + H2O + trans,trans-Farnesyl diphosphate <=> Heme O + Diphosphate (R07411, EC 2.5.1.141). Catalysed by heme o synthase: FM037_01015, FM037_28065.
* Heme O => Heme A. Heme O + H2O + 2 Acceptor <=> Heme A + 2 Reduced acceptor (R07412, EC 1.17.99.9). Catalysed by heme a synthase: FM037_01020.
* GTP => 7,8-Dihydroneopterin 3'-triphosphate. GTP + H2O <=> 7,8-Dihydroneopterin 3'-triphosphate + Formate (R00424, EC 3.5.4.16). Catalysed by GTP cyclohydrolase IA: folE.
* NAD+ => NADP+. ATP + NAD+ <=> ADP + NADP+ (R00104, EC 2.7.1.23). Catalysed by NAD+ kinase: nadK (FM037_20730).
* 6-Hydroxymethyl-7,8-dihydropterin diphosphate => N-[(7,8-Dihydropterin-6-yl)methyl]-4-(beta-D-ribofuranosyl)aniline 5'-phosphate. 6-Hydroxymethyl-7,8-dihydropterin diphosphate + 4-(beta-D-Ribofuranosyl)aniline 5'-phosphate <=> N-[(7,8-Dihydropterin-6-yl)methyl]-4-(beta-D-ribofuranosyl)aniline 5'-phosphate + Diphosphate (R10339, EC 2.5.1.105). Catalysed by 7,8-dihydropterin-6-yl-methyl-4-(beta-D-ribofuranosyl)aminobenzene 5'-phosphate synthase: FM037_07320, FM037_15935.
* Dihydrofolate <=> Folate. Dihydrofolate + NAD+ <=> Folate + NADH + H+ (R02235, EC 1.5.1.3). Catalysed by dihydrofolate reductase: folA.
* Folate => Tetrahydrofolate. Tetrahydrofolate + 2 NAD+ <=> Folate + 2 NADH + 2 H+ (R00937, EC 1.5.1.3). Catalysed by dihydrofolate reductase: folA.
* Tetrahydrofolate <=> THF-L-glutamate. ATP + Tetrahydrofolate + L-Glutamate <=> ADP + Orthophosphate + THF-L-glutamate (R00942, EC 6.3.2.17). Catalysed by dihydrofolate synthase / folylpolyglutamate synthase: folC.
* Folate => Tetrahydrofolate. Tetrahydrofolate + 2 NADP+ <=> Folate + 2 NADPH + 2 H+ (R00940, EC 1.5.1.3). Catalysed by dihydrofolate reductase: folA.
* Dihydrofolate <=> Folate. Dihydrofolate + NADP+ <=> Folate + NADPH + H+ (R02236, EC 1.5.1.3). Catalysed by dihydrofolate reductase: folA.
* Enzyme N6-(dihydrolipoyl)lysine <=> Enzyme N6-(lipoyl)lysine. Enzyme N6-(dihydrolipoyl)lysine + NAD+ <=> Enzyme N6-(lipoyl)lysine + NADH + H+ (R07618, EC 1.8.1.4). Catalysed by dihydrolipoyl dehydrogenase: lpdA (FM037_01750).
* L-Methionine => S-Adenosyl-L-methionine. Orthophosphate + Diphosphate + S-Adenosyl-L-methionine <=> ATP + L-Methionine + H2O (R00177, EC 2.5.1.6). Catalysed by S-adenosylmethionine synthetase: FM037_05320, FM037_24455.
* Biopterin => Tetrahydrobiopterin. Tetrahydrobiopterin + 2 NADP+ <=> Biopterin + 2 NADPH + 2 H+ (R01812, EC 1.5.1.33). Catalysed by pteridine reductase: FM037_14980.
* 3-(4-Hydroxyphenyl)pyruvate => Homogentisate. 3-(4-Hydroxyphenyl)pyruvate + Oxygen <=> Homogentisate + CO2 (R02521, EC 1.13.11.27). Catalysed by 4-hydroxyphenylpyruvate dioxygenase: hppD (FM037_17070).
* L-Cysteine => [Enzyme]-S-sulfanylcysteine. [Enzyme]-cysteine + L-Cysteine <=> [Enzyme]-S-sulfanylcysteine + L-Alanine (R07460, EC 2.8.1.7). Catalysed by cysteine desulfurase: FM037_10595, FM037_24515.
* Reduced FMN => Dimethylbenzimidazole. Reduced FMN + Oxygen <=> Dimethylbenzimidazole + D-Erythrose 4-phosphate + H2O (R09083, EC 1.13.11.79). Catalysed by 5,6-dimethylbenzimidazole synthase: bluB (FM037_01080).
* Biopterin => 7,8-Dihydrobiopterin. 7,8-Dihydrobiopterin + NADP+ <=> Biopterin + NADPH + H+ (R12644, EC 1.5.1.33). Catalysed by pteridine reductase: FM037_14980.
* 7,8-Dihydrobiopterin => Tetrahydrobiopterin. Tetrahydrobiopterin + NADP+ <=> 7,8-Dihydrobiopterin + NADPH + H+ (R11765, EC 1.5.1.3, 1.5.1.33). Catalysed by dihydrofolate reductase: folA; pteridine reductase: FM037_14980.
* THF-polyglutamate <=> THF-polyglutamate. ATP + THF-polyglutamate(n) + L-Glutamate <=> ADP + Orthophosphate + THF-polyglutamate(n+1) (R04241, EC 6.3.2.17). Catalysed by dihydrofolate synthase / folylpolyglutamate synthase: folC.

This pathway is Biosynthesis of cofactors - Shewanella psychropiezotolerans.
KEGG pathway spsh01240

## Modules complete in this genome
* Riboflavin biosynthesis, plants and bacteria, GTP => riboflavin/FMN/FAD (M00125)
* Tetrahydrofolate biosynthesis, GTP => THF (M00126)
* Adenine ribonucleotide biosynthesis, IMP => ADP,ATP (M00049)
* Pyrimidine ribonucleotide biosynthesis, UMP => UDP/UTP,CDP/CTP (M00052)
* C1-unit interconversion, prokaryotes (M00140)
* Menaquinone biosynthesis, chorismate (+ polyprenyl-PP) => menaquinol (M00116)
* Glutathione biosynthesis, glutamate => glutathione (M00118)
* Coenzyme A biosynthesis, pantothenate => CoA (M00120)
* Heme biosynthesis, plants and bacteria, glutamate => heme (M00121)
* Biotin biosynthesis, pimeloyl-ACP/CoA => biotin (M00123)
* Lipoic acid biosynthesis, plants and bacteria, octanoyl-ACP => dihydrolipoyl-E2/H (M00881)
* Molybdenum cofactor biosynthesis, GTP => molybdenum cofactor (M00880)
